Riboflavin metabolism in Syntrophomonas sp. DTU018
Subsystem of 1671629.0 (lanl/friendlyNets), a genome-scale metabolic model of Syntrophomonas sp. DTU018. It holds 8 reactions and 3 genes.
The model file names no subsystems; reactions are grouped by the subsystem or pathway that their identifiers have in BiGG, VMH, KEGG or MetaCyc, so a group may be only a fragment of its pathway.

1. D-ribulose 5-phosphate formate-lyase (L-3,4-dihydroxybutan-2-one 4-phosphate-forming) (rxn05040_c0), EC 4.1.99.12
   D-Ribulose5-phosphate → Formate + 3-4-dihydroxy-2-butanone4-phosphate + H+  (cytosol)
   Genes: HCF71957.1

2. GTP 7,8-8,9-dihydrolase (diphosphate-forming) (rxn00300_c0), EC 3.5.4.25
   3 H2O + GTP → 2,5-Diamino-6-(5'-phosphoribosylamino)-4-pyrimidineone + PPi + Formate + 3 H+  (cytosol)

3. 2,5-diamino-6-(5-phospho-D-ribitylamino)pyrimidin-4(3H)-one:NAD+ 1'-oxidoreductase (rxn10504_c0), EC 1.1.1.302
   NADH + H+ + 2,5-Diamino-6-(5'-phosphoribosylamino)-4-pyrimidineone → 2,5-diamino-6-ribitylamino-4(3H)-pyrimidinone 5'-phosphate + NAD  (cytosol)

4. 2,5-diamino-6-ribitylamino-4(3H)-pyrimidinone 5'-phosphate deaminase (rxn10506_c0), EC 3.5.4.-
   H2O + H+ + 2,5-diamino-6-ribitylamino-4(3H)-pyrimidinone 5'-phosphate → NH3 + 5-Amino-6--5-phosphoribitylaminouracil  (cytosol)

5. 5-amino-6-(5-phosphoribitylamino)uracil:NADP+ 1'-oxidoreductase (rxn02474_c0), EC 1.1.1.193
   5-Amino-6--5-phosphoribitylaminouracil + NADP ⇌ 5-Amino-6--5-phosphoribosylaminouracil + NADPH + H+  (cytosol)
   Genes: HCF71068.1

6. 6,7-Dimethyl-8-(1-D-ribityl)lumazine:6,7-dimethyl-8-(1-D-ribityl)lumazine 2,3-butanediyltransferase (rxn00048_c0), EC 2.5.1.9
   2 6-7-Dimethyl-8--1-D-ribityllumazine + H+ → 4--1-D-Ribitylamino-5-aminouracil + Riboflavin  (cytosol)

7. ATP:riboflavin 5'-phosphotransferase (rxn00392_c0), EC 2.7.1.26
   Riboflavin + ATP → FMN + ADP + H+  (cytosol)
   Genes: HCF70021.1

8. ATP:FMN adenylyltransferase (rxn00122_c0), EC 2.7.7.2
   ATP + FMN → PPi + FAD  (cytosol)
   Genes: HCF70021.1